Pathway: Nicotinate and nicotinamide metabolism - Leptolyngbya sp. 15MV
KEGG pathway lepv00760
Organism: Leptolyngbya sp. 15MV (Prokaryotes > Bacteria > Cyanobacteriota > Leptolyngbya)
Genes are placed on KEGG's reference pathway by orthology. The organism may not use every step.
Only part of this genome's gene assignments is listed here.
Class: Metabolism > Metabolism of cofactors and vitamins

Reactions:
Iminoaspartate => Quinolinate. Quinolinate + 2 H2O + Orthophosphate <=> Iminoaspartate + Glycerone phosphate (R04292, EC 2.5.1.72). Catalysed by quinolinate synthase: nadA (J4558_09985), nadA (J4558_25080).
Quinolinate => Nicotinate D-ribonucleotide. Nicotinate D-ribonucleotide + Diphosphate + CO2 <=> Quinolinate + 5-Phospho-alpha-D-ribose 1-diphosphate (R03348, EC 2.4.2.19). Catalysed by nicotinate-nucleotide pyrophosphorylase (carboxylating): nadC (J4558_07320).
Nicotinate D-ribonucleotide => Nicotinate D-ribonucleoside. Nicotinate D-ribonucleotide + H2O <=> Nicotinate D-ribonucleoside + Orthophosphate (R03346, EC 3.1.3.5). Catalysed by 5'/3'-nucleotidase: surE (J4558_06895), surE (J4558_12205).
Deamino-NAD+ => Nicotinate D-ribonucleotide. Deamino-NAD+ + H2O <=> AMP + Nicotinate D-ribonucleotide (R03004, EC 3.6.1.9). Catalysed by nucleoside triphosphate diphosphatase: mazG (J4558_10050).
NAD+ => Nicotinamide D-ribonucleotide. NAD+ + H2O <=> AMP + Nicotinamide D-ribonucleotide (R00103, EC 3.6.1.9). Catalysed by nucleoside triphosphate diphosphatase: mazG.
NAD+ <=> NADP+. NADPH + NAD+ + H+ <=> NADP+ + NADH + H+ (R13176, EC 7.1.1.1). Catalysed by proton-translocating NAD(P)+ transhydrogenase subunit beta: J4558_15455.
Nicotinamide D-ribonucleotide => Nicotinamide-beta-riboside. Nicotinamide D-ribonucleotide + H2O <=> Nicotinamide-beta-riboside + Orthophosphate (R02323, EC 3.1.3.5). Catalysed by 5'/3'-nucleotidase: surE.
